One subsystem of SRR9220043.asm1 (Gibbons-Lab/2021_microbiome_course_data), a genome-scale metabolic model of an organism or community that the file does not name: 3 reactions and 3 genes.
The model file names no subsystems; reactions are grouped by the subsystem or pathway that their identifiers have in BiGG, VMH, KEGG or MetaCyc, so a group may be only a fragment of its pathway.

1. 1,3-propanediol dehydrogenase, EC 1.1.1.202
   3-Hydroxypropanal + H+ + NADH <=> 1,3-Propanediol + NAD+  (cytosol)
   Genes: k141_21_348

2. Fumarate reductase / succinate dehydrogenase (irreversible) (periplasmic, membrane potential dissipating)
   2 H+ [periplasm] + Menaquinone 8 [cytosol] + Succinate [cytosol] => Fumarate [cytosol] + 2 H+ [cytosol] + Menaquinol 8 [cytosol]
   Genes: k141_14_178

3. Pyruvate,phosphate dikinase., EC 2.7.9.1
   ATP + Phosphate + Pyruvate => AMP + H+ + Phosphoenolpyruvate + Diphosphate  (cytosol)
   Genes: k141_21_103

Genes: k141_21_348, k141_14_178, k141_21_103

Subsystem: Central Metabolism